Lipopolysaccharide biosynthesis in Acinetobacter johnsonii CIP 64 6
Subsystem of AGORA2 Acinetobacter johnsonii CIP 64 6, a genome-scale metabolic model of Acinetobacter johnsonii CIP 64 6, version 2.01. It holds 30 reactions and 21 genes.

- D-Arabinose 5-phosphate + H2O + Phosphoenolpyruvate <=> 3-Deoxy-D-manno-octulosonate 8-phosphate + phosphate in the cytosol. 3-deoxy-D-manno-octulosonic-acid 8-phosphate synthease, reversible (EC 2.5.1.55), encoded by F986_RS15270.
- H2O + 3-Deoxy-D-manno-octulosonate 8-phosphate => 3-Deoxy-D-manno-2-octulosonate + phosphate in the cytosol. 3-deoxy-manno-octulosonate-8-phosphatase (EC 3.1.3.45), encoded by F986_RS14545.
- CTP + 3-Deoxy-D-manno-2-octulosonate => CMP-3-deoxy-D-manno-octulosonate + Diphosphate in the cytosol. 3-deoxy-manno-octulosonate cytidylyltransferase (EC 2.7.7.38), encoded by (WP_004696838.1 or F986_RS15895) or (F986_RS15095 or F986_RS08925).
- CMP-3-deoxy-D-manno-octulosonate + KDO-lipid IV(A) <=> CMP + H+ + KDO(2)-lipid IV(A) in the cytosol. 3-deoxy-D-manno-octulosonic acid transferase (EC 2.4.99.13), encoded by F986_RS02715.
- Dodecanoyl-ACP (n-C12:0ACP) + KDO(2)-lipid IV(A) => acyl carrier protein + KDO(2)-lipid IV(A) with laurate in the cytosol. Endotoxin Synthesis (lauroyl transferase) (EC 2.3.1.-), encoded by F986_RS04350 or F986_RS17360 or F986_RS17350 or F986_RS08130.
- KDO(2)-lipid IV(A) with laurate + Myristoyl-ACP (n-C14:0ACP) => acyl carrier protein + KDO(2)-lipid (A) in the cytosol. Endotoxin Synthesis (myristoyl transferase) (EC 2.3.1.-), no gene assigned.
- ADP-L-glycero-D-manno-heptose + KDO(2)-lipid (A) => ADP + H+ + heptosyl-kdo2-lipidA in the cytosol. heptosyltransferase I (LPS core synthesis) (EC 2.4.1.-), no gene assigned.
- ADP-L-glycero-D-manno-heptose + heptosyl-kdo2-lipidA => ADP + H+ + heptosyl-heptosyl-kdo2-lipidA in the cytosol. heptosyltransferase II (LPS core synthesis) (EC 2.4.1.-), no gene assigned.
- ATP + heptosyl-heptosyl-kdo2-lipidA => ADP + H+ + phospho-heptosyl-heptosyl-kdo2-lipidA in the cytosol. LPS heptose kinase I (LPS core synthesis) (EC 2.7.1.166), no gene assigned.
- ADP-L-glycero-D-manno-heptose + phospho-heptosyl-heptosyl-kdo2-lipidA => ADP + H+ + heptosyl-phospho-heptosyl-heptosyl-kdo2-lipidA in the cytosol. heptosyltransferase III (LPS core synthesis) (EC 2.4.1.-), no gene assigned.
- ATP + heptosyl-phospho-heptosyl-heptosyl-kdo2-lipidA => ADP + H+ + phospho-heptosyl-phospho-heptosyl-heptosyl-kdo2-lipidA in the cytosol. LPS heptose kinase II (LPS core synthesis) (EC 2.7.1.167), no gene assigned.
- CMP-3-deoxy-D-manno-octulosonate + phospho-heptosyl-phospho-heptosyl-heptosyl-kdo2-lipidA => CMP + H+ + kdo-phospho-heptosyl-phospho-heptosyl-heptosyl-kdo2-lipidA in the cytosol. 3-deoxy-D-manno-octulosonic acid transferase III (LPS core biosynthesis) (EC 2.4.99.12), no gene assigned.
- dTDP-L-rhamnose + kdo-phospho-heptosyl-phospho-heptosyl-heptosyl-kdo2-lipidA => dTDP + H+ + inner core oligosaccharide lipid A (E coli) in the cytosol. rhamnosyltransferase I (LPS core biosynthesis) (EC 2.4.1.-), no gene assigned.
- inner core oligosaccharide lipid A (E coli) + UDPglucose => glucosyl-inner core oligosaccharide lipid A + H+ + UDP in the cytosol. glucosyltransferase I (LPS core synthesis) (EC 2.4.1.-), no gene assigned.
- glucosyl-inner core oligosaccharide lipid A + UDPglucose => galactosyl-glucosyl-inner core oligosaccharide lipid A + H+ + UDP in the cytosol. galactosyltransferase I (LPS core synthesis) (EC 2.4.1.-), no gene assigned.
- galactosyl-glucosyl-inner core oligosaccharide lipid A + UDPglucose => glucosyl-galactosyl-glucosyl-inner core oligosaccharide lipid A + H+ + UDP in the cytosol. glucosyltransferase II (LPS core synthesis) (EC 2.4.1.-), no gene assigned.
- glucosyl-galactosyl-glucosyl-inner core oligosaccharide lipid A + UDPglucose => glucosyl-glucosyl-galactosyl-glucosyl-inner core oligosaccharide lipid A + H+ + UDP in the cytosol. glucosyltransferase III (LPS core synthesis) (EC 2.4.1.-), no gene assigned.
- ADP-L-glycero-D-manno-heptose + glucosyl-glucosyl-galactosyl-glucosyl-inner core oligosaccharide lipid A => ADP + core oligosaccharide lipid A + H+ in the cytosol. heptosyltransferase IV (LPS core synthesis) (EC 2.4.1.56), no gene assigned.
- CMP-3-deoxy-D-manno-octulosonate + 2,3,23-Tetrakis(beta-hydroxymyristoyl)-D-glucosaminyl-1,6-beta-D-glucosamine 1,4-bisphosphate => CMP + H+ + KDO-lipid IV(A) in the cytosol. 3-deoxy-D-manno-octulosonic acid transferase (EC 2.4.99.12), encoded by F986_RS02715.
- Sedoheptulose 7-phosphate <=> D-Glycero-D-manno-heptose 7-phosphate in the cytosol. sedoheptulose 7-phosphate isomerase (reversible) (EC 5.3.1.-), no gene assigned.
- ATP + D-Glycero-D-manno-heptose 7-phosphate => ADP + D-Glycero-D-manno-heptose 1,7-bisphosphate + H+ in the cytosol. D-glycero-D-manno-heptose 7-phosphate kinase (EC 2.7.1.167, 2.7.7.70), no gene assigned.
- D-Glycero-D-manno-heptose 1,7-bisphosphate + H2O => D-Glycero-D-manno-heptose 1-phosphate + phosphate in the cytosol. D-glycero-D-manno-heptose 1,7-bisphosphate phosphatase (EC 3.1.3.82, 3.1.3.83), no gene assigned.
- ATP + D-Glycero-D-manno-heptose 1-phosphate + H+ => ADP-D-glycero-D-manno-heptose + Diphosphate in the cytosol. D-glycero-D-manno-hepose 1-phosphate adenyltransferase (EC 2.7.1.167, 2.7.7.70), no gene assigned.
- ADP-D-glycero-D-manno-heptose => ADP-L-glycero-D-manno-heptose in the cytosol. ADP-D-glycero-D-manno-heptose epimerase (EC 5.1.3.20), no gene assigned.
- dTDP-4-dehydro-6-deoxy-L-mannose(2-) + H+ + NADPH <=> dTDP-L-rhamnose + NADP+ in the cytosol. dTDP-4-dehydrorhamnose reductase, reversible (EC 1.1.1.133), encoded by F986_RS00270 or F986_RS00270.
- H2O + UDP-3-O-(3-hydroxytetradecanoyl)-N-acetylglucosamine => Acetate + UDP-3-O-(3-hydroxytetradecanoyl)-D-glucosamine in the cytosol. UDP-3-O-acetylglucosamine deacetylase (EC 3.5.1.108), encoded by F986_RS02800 or WP_004691725.1.
- (R)-3-Hydroxytetradecanoyl-[acyl-carrier protein] + UDP-3-O-(3-hydroxytetradecanoyl)-D-glucosamine => acyl carrier protein + H+ + UDP-2,3-bis(3-hydroxytetradecanoyl)glucosamine in the cytosol. UDP-3-O-(3-hydroxymyristoyl)glucosamine acyltransferase (EC 2.3.1.191), encoded by F986_RS15120.
- 2,3-Bis(3-hydroxytetradecanoyl)-beta-D-glucosaminyl 1-phosphate + UDP-2,3-bis(3-hydroxytetradecanoyl)glucosamine => H+ + Lipid A Disaccharide + UDP in the cytosol. Lipid A disaccaride synthase (EC 2.4.1.182), encoded by F986_RS06615 or WP_004693341.1.
- ATP + Lipid A Disaccharide => ADP + H+ + 2,3,23-Tetrakis(beta-hydroxymyristoyl)-D-glucosaminyl-1,6-beta-D-glucosamine 1,4-bisphosphate in the cytosol. Tetraacyldisaccharide 4kinase (EC 2.7.1.130), encoded by F986_RS15890 or WP_004696837.1.
- H2O + UDP-2,3-bis(3-hydroxytetradecanoyl)glucosamine => 2 H+ + 2,3-Bis(3-hydroxytetradecanoyl)-beta-D-glucosaminyl 1-phosphate + UMP in the cytosol. UDP-sugar hydrolase (EC 3.6.1.45), encoded by F986_RS16255 or WP_004696968.1.

Genes: F986_RS02715, F986_RS04350, F986_RS17360, F986_RS17350, F986_RS08130, WP_004696838.1, F986_RS15895, F986_RS15095, F986_RS08925, F986_RS14545, F986_RS15270, F986_RS06615, WP_004693341.1, F986_RS00270, F986_RS15890, WP_004696837.1, F986_RS15120, F986_RS02800, WP_004691725.1, F986_RS16255, WP_004696968.1